Biotin metabolism in Yarrowia lipolytica
Subsystem of v4.1.2 (Halion1/dFBA-Y.lipo), a genome-scale metabolic model of Yarrowia lipolytica. It holds 11 reactions and 12 genes.

reaction | equation | compartment | EC | gene rule | PMID
y000109: acetyl-CoA carboxylase, reaction | acetyl-CoA + ATP + bicarbonate => ADP + H+ + malonyl-CoA + phosphate | cytoplasm | 6.3.4.14 | YALI0E30591g and YALI0C11407g | -
y000146: adenosylmethionine-8-amino-7-oxononanoate transaminase | S-adenosyl-L-methionine + 8-amino-7-oxononanoate <=> 7,8-diaminononanoate + S-adenosyl-4-methylthio-2-oxobutanoate | cytoplasm | 2.6.1.62 | YALI0A08734g or YALI0C05709g | -
y000335: dethiobiotin synthase | ATP + CO2 + 7,8-diaminononanoate <=> ADP + dethiobiotin + 3 H+ + phosphate | cytoplasm | 6.3.3.3 | YALIUNK1 | -
y000229: biotin synthase | dethiobiotin + polysulphur <=> biotin + 2 H+ | cytoplasm | 2.8.1.6 | YALI0D15400g | -
y000230: biotin-[acetyl-CoA-carboxylase] ligase | ATP + biotin + H+ => biotinyl-5'-AMP + diphosphate | cytoplasm | 6.3.4.-, 6.3.4.10, 6.3.4.11, 6.3.4.15, 6.3.4.9 | YALI0E30591g | 9688262
y002142: B-ketoacyl-ACP synthase (acetoacetyl-ACP) | acetyl-ACP + carboxyacetyl-ACP + H+ => CO2 + ACP1 + acetoacetyl-ACP | mitochondrion | 2.3.1.41 | (YALI0F30679g and YALI0D14850g) or (YALI0F30679g and YALI0D24629g) | 8412701
y002145: 3-oxoacyl-ACP reductase (3-hydroxybutanoyl-ACP) | H+ + NADPH + acetoacetyl-ACP => NADP(+) + 3-hydroxybutanoyl-ACP | mitochondrion | 1.1.1.100 | YALI0C19965g or YALI0D05929g or YALI0F29975g | 9388293
y002143: B-ketoacyl-ACP synthase (3-oxo-hexanoyl-ACP) | carboxyacetyl-ACP + H+ + butanoyl-ACP => CO2 + ACP1 + 3-oxo-hexanoyl-ACP | mitochondrion | 2.3.1.41 | (YALI0F30679g and YALI0D14850g) or (YALI0F30679g and YALI0D24629g) | 8412701
y002146: 3-oxoacyl-ACP reductase (3-hydroxyhexanoyl-ACP) | H+ + NADPH + 3-oxo-hexanoyl-ACP => NADP(+) + 3-hydroxyhexanoyl-ACP | mitochondrion | 1.1.1.100 | YALI0C19965g or YALI0D05929g or YALI0F29975g | 9388293
y002144: B-ketoacyl-ACP synthase (3-oxo-octanoyl-ACP) | carboxyacetyl-ACP + H+ + hexanoyl-ACP => CO2 + ACP1 + 3-oxo-octanoyl-ACP | mitochondrion | 2.3.1.41 | (YALI0F30679g and YALI0D14850g) or (YALI0F30679g and YALI0D24629g) | 8412701
y002147: 3-oxoacyl-ACP reductase (3-hydroxyoctanoyl-ACP) | H+ + NADPH + 3-oxo-octanoyl-ACP => NADP(+) + 3-hydroxyoctanoyl-ACP | mitochondrion | 1.1.1.100 | YALI0C19965g or YALI0D05929g or YALI0F29975g | 9388293